Methionine and cysteine metabolism in Shigella sonnei Ss046
Subsystem of AGORA2 Shigella sonnei Ss046, a genome-scale metabolic model of Shigella sonnei Ss046, version 2.01. It holds 26 reactions and 27 genes.

reaction | equation | compartment | EC | gene rule | PMID
Methyltransferase | 5 Methyltetrahydropteroyltri L glutamate + S-Adenosyl-L-homocysteine + proton <-> S-Adenosyl-L-methionine + Tetrahydropteroyltri L glutamate | cytosol | 2.1.1.- | g.720.peg.4250 | -
S-adenosylhomocysteine nucleosidase reversible | S-Adenosyl-L-homocysteine + Water <-> Adenine + S-Ribosyl-L-homocysteine | cytosol | 3.2.2.9 | g.720.peg.1089 and g.720.peg.1089 | -
S-ribosylhomocysteine cleavage enzyme | S-Ribosyl-L-homocysteine -> 4,5-dihydroxy-2,3-pentanedione + L-homocysteine | cytosol | 4.4.1.21 | g.720.peg.2600 | -
Cystathionine Beta-Synthase | L-homocysteine + L-serine -> L-cystathionine + Water | cytosol | 4.2.1.22 | 300269.12.3009_5.peg or 300269.12.3016_7.peg | -
cystathionine b-lyase | L-cystathionine + Water -> L-homocysteine + Ammonium + Pyruvate | cytosol | 4.4.1.8 | 300269.12.3746_18.peg | -
Methionine Synthase | 5-Methyltetrahydrofolate + L-homocysteine -> proton + L-methionine + 5,6,7,8-Tetrahydrofolate | cytosol | 2.1.1.13 | 300269.12.4959.peg | -
Methionine Adenosyltransferase | ATP + Water + L-methionine -> S-Adenosyl-L-methionine + hydrogenphosphate + Diphosphate | cytosol | 2.5.1.6 | g.720.peg.2398 | -
methionine g lyase | Water + L-methionine -> 2-Oxobutanoate + Methanethiol + Ammonium | cytosol | 4.4.1.11 | g.720.peg.683 | -
L-methionine-S-oxide reductase, reversible | L-Methionine Sulfoxide + Reduced thioredoxin <-> Water + L-methionine + Oxidized thioredoxin | cytosol | 1.8.4.13, 1.8.4.14 | g.720.peg.4108 | -
cysteine synthase (Thiosulfate) | O-Acetyl-L-serine + Reduced thioredoxin + thiosulfate(2-) <-> Acetate + L-cysteine + proton + Sulfite + Oxidized thioredoxin | cytosol | 2.5.1.47 | 300269.11.peg.2903 or 300269.11.peg.2910 | -
Cysteine Desulfhydrase | L-cysteine + Water -> Hydrogen sulfide + Ammonium + Pyruvate | cytosol | 4.4.1.1 | g.720.peg.3624 | -
cysteine synthase | O-Acetyl-L-serine + Hydrogen sulfide -> Acetate + L-cysteine + proton | cytosol | 2.5.1.47 | 300269.12.3009_5.peg or 300269.12.3016_7.peg | -
Cysteine racemase | L-cysteine <-> D-Cysteine | cytosol | - | - | -
D-cysteine desulfhydrase | D-Cysteine + Water <-> Hydrogen sulfide + Ammonium + Pyruvate | cytosol | - | - | -
O-succinylhomoserine lyase (H2S), irreversible | Hydrogen sulfide + O-Succinyl-L-homoserine -> proton + L-homocysteine + Succinate | cytosol | 4.2.99.9 | 300269.11.peg.4736 | -
5 methyltetrahydropteroyltriglutamate homocysteine S methyltransferase | 5 Methyltetrahydropteroyltri L glutamate + L-homocysteine -> L-methionine + Tetrahydropteroyltri L glutamate | cytosol | 2.1.1.14 | 300269.12.4752_18.peg | -
O-succinylhomoserine lyase reversible | L-cysteine + O-Succinyl-L-homoserine <-> L-cystathionine + proton + Succinate | cytosol | 4.2.99.9 | 300269.11.peg.4736 | -
O-Acetyl-L-homoserine succinate-lyase (adding cysteine) | O-Acetyl-L-homoserine + L-cysteine -> Acetate + L-cystathionine + proton | cytosol | 2.5.1.48 | 300269.12.4884.peg | -
homoserine O-succinyltransferase | L-homoserine + Succinyl-CoA -> Coenzyme A + O-Succinyl-L-homoserine | cytosol | 2.3.1.46 | 300269.12.4948.peg | -
O-succinylhomoserine lyase (elimination) | Water + O-Succinyl-L-homoserine -> 2-Oxobutanoate + proton + Ammonium + Succinate | cytosol | - | g.720.peg.4344 | -
3-Mercaptolactate:NAD+ Oxidoreductase | 3-Mercaptolactate + Nicotinamide adenine dinucleotide <-> proton + 3-mercaptopyruvate + Nicotinamide adenine dinucleotide - reduced | cytosol | 1.1.1.27 | g.720.peg.3672 | -
3-Mercaptopyruvate Sulfurtransferase | hydrogen cyanide + 3-mercaptopyruvate -> proton + Pyruvate + thiocyanate | cytosol | 2.8.1.2 | g.720.peg.5031 | -
RE3009C | Phosphoadenosine phosphosulfate + Reduced thioredoxin -> 2 proton + adenosine 3,5-bismonophosphate(4-) + Sulfite + Oxidized thioredoxin | cytosol | - | g.720.peg.2627 and unknown gene | -
Serine acetyltransferase (EC 2.3.1.30) | Acetyl-CoA + L-serine -> O-Acetyl-L-serine + Coenzyme A | cytosol | 2.3.1.30 | 300269.12.4507_1.peg | -
2-keto-4-methylthiobutyrate transamination | 2-keto-4-methylthiobutyrate + L-glutamate -> 2-Oxoglutarate + L-methionine | cytosol | 2.6.1.5, 2.6.1.57 | g.720.peg.5030 or g.720.peg.2193 | -
L-Serine Ammonia-Lyase Ec:4.3.1.17 | L-serine -> Ammonium + Pyruvate | cytosol | 4.3.1.17 | (g.720.peg.3779 or g.720.peg.2901 or g.720.peg.652) and (g.720.peg.3779 or g.720.peg.2901 or g.720.peg.652) | -